Steroid biosynthesis in Ligilactobacillus animalis KCTC 3501 = DSM 20602
Subsystem of Lactobacillus animalis KCTC 3501 = DSM 20602 (Tjmoutinho/Lactobacillus), a genome-scale metabolic model of Ligilactobacillus animalis KCTC 3501 = DSM 20602. It holds 4 reactions and 1 gene.
The model file names no subsystems; reactions are grouped by the subsystem or pathway that their identifiers have in BiGG, VMH, KEGG or MetaCyc, so a group may be only a fragment of its pathway.

- S-Adenosyl-L-methionine + Cycloartenol <-> S-Adenosyl-homocysteine + H+ + 24-Methylenecycloartanol in the cytosol. rxn07312 (EC 2.1.1.41), encoded by 930942_._11_._peg_._208.
- S-Adenosyl-L-methionine + Zymosterol <-> S-Adenosyl-homocysteine + H+ + Fecosterol in the cytosol. S-Adenosyl-L-methionine:zymosterol C-methyltransferase (EC 2.1.1.41), encoded by 930942_._11_._peg_._208.
- Lanosterol -> Squalene 2,3-oxide in the cytosol. (S)-2,3-Epoxysqualene mutase (cyclizing, lanosterol-forming) (EC 5.4.99.7), no gene assigned.
- H2O + NADP + Squalene 2,3-oxide -> NADPH + O2 + H+ + Supraene in the cytosol. squalene,NADPH:oxygen oxidoreductase (2,3-epoxidizing) (EC 1.14.13.132, 1.14.99.7), no gene assigned.